target_model_Cluster14_nrps (kaist-sbml/gem), a genome-scale metabolic model of an organism or community that the file does not name: subsystems with one or two reactions

1. glyoxalate carboligase, EC 4.1.1.47
   2 Glyoxylate + H+ → 2-Hydroxy-3-oxopropanoate + CO2  (cytoplasm)
   Genes: XNR_RS03160 or XNR_RS20910 or XNR_RS06545 or XNR_RS03295
2. glycerate kinase, EC 2.7.1.31
   (R)-Glycerate + ATP → H+ + ADP + 3-Phospho-D-glycerate  (cytoplasm)
   Genes: XNR_RS02280 or XNR_RS23450
Subsystem: Glyoxylate Metabolism

1. ATP:N-ribosylnicotinamide 5'-phosphotransferase
   H+ + NMN + ADP ⇌ ATP + beta-nicotinamide D-riboside  (cytoplasm)
   Genes: XNR_RS28825 or XNR_RS06420 or XNR_RS19205 or XNR_RS19195 or XNR_RS16600 or XNR_RS11685 or XNR_RS01290 or XNR_RS05495 or XNR_RS12815 or XNR_RS16740 or XNR_RS00230 or XNR_RS02310 or XNR_RS25840 or XNR_RS16230 or XNR_RS26665 or XNR_RS12275 or XNR_RS04230 or XNR_RS15670 or XNR_RS11665 or XNR_RS01130 or XNR_RS24245 or XNR_RS20770 or XNR_RS10945 or XNR_RS19155 or XNR_RS16025 or XNR_RS28440 or XNR_RS09655 or XNR_RS13355 or XNR_RS13100 or XNR_RS26580 or XNR_RS09050 or XNR_RS10970 or XNR_RS00705 or XNR_RS27595 or XNR_RS29390 or XNR_RS13745 or XNR_RS27395 or XNR_RS10390 or XNR_RS12205 or XNR_RS00050 or XNR_RS09875 or XNR_RS15255
2. Deamino-NAD+ nucleotidohydrolase
   Deamino-NAD+ + H2O ⇌ Nicotinate D-ribonucleotide + 2 H+ + AMP  (cytoplasm)
   Genes: XNR_RS11070
Subsystem: Nicotinate and nicotinamide metabolism

1. N-Formimino-L-glutamate iminohydrolase
   N-Formimidoyl-L-glutamate + H2O ⇌ N-formyl-L-glutamate(2-) + Ammonium  (cytoplasm)
   Genes: XNR_RS09765
2. Imidazole acetaldehyde:NAD+ oxidoreductase
   2 H+ + imidazole-4-acetate + NADH ⇌ imidazole-4-acetaldehyde + NAD+ + H2O  (cytoplasm)
   Genes: XNR_RS19840
Subsystem: Histidine metabolism

1. N6-dimethylallyladenine:(acceptor) oxidoreductase
   Adenine + a reduced electron acceptor + 3-methylbut-2-enal ⇌ N(6)-dimethylallyladenine + H2O + A  (cytoplasm)
   Genes: XNR_RS05025
2. delta2-isopentenyl-diphosphate:tRNA isopentenyltransferase
   a tRNA containing N6-dimethylallyladenosine + Diphosphate ⇌ Dimethylallyl diphosphate + tRNA  (cytoplasm)
   Genes: XNR_RS05320
Subsystem: Zeatin biosynthesis

1. 1-hydroxymethylnaphthalene:NAD+ oxidoreductase
   H+ + 1-naphthaldehyde + NADH ⇌ (1-naphthyl)methanol + NAD+  (cytoplasm)
   Genes: XNR_RS12315 or XNR_RS28890
2. (2-naphthyl)methanol:NAD+ oxidoreductase
   2-naphthaldehyde + NADH + H+ ⇌ (2-naphthyl)methanol + NAD+  (cytoplasm)
   Genes: XNR_RS12315 or XNR_RS28890
Subsystem: Naphthalene degradation

1. retinol:NAD+ oxidoreductase
   H+ + NADH + All-trans-Retinal ⇌ NAD+ + all-trans-retinol  (cytoplasm)
   Genes: XNR_RS12315 or XNR_RS28890
Subsystem: Retinol metabolism

1. primary_alcohol:NAD+ oxidoreductase
   aldehyde + NADH + H+ ⇌ NAD+ + a primary alcohol  (cytoplasm)
   Genes: XNR_RS12315 or XNR_RS28890
2. aldehyde:NAD+ oxidoreductase
   NAD+ + aldehyde + H2O ⇌ 2 H+ + fatty acid + NADH  (cytoplasm)
   Genes: XNR_RS19840
Subsystem: Fatty acid degradation

1. R05961
   D-Galactose + lactosyl-N-acylsphingosine ⇌ H2O + alpha-D-galactosyl-(1->4)-beta-D-galactosyl-(1->4)-D-glucosyl-(1<->1)-ceramide  (cytoplasm)
   Genes: XNR_RS13925
2. R05963_c
   N-acetyl-beta-D-galactosaminyl-(1->3)-alpha-D-galactosyl-(1->4)-beta-D-galactosyl-(1->4)-beta-D-glucosyl-(1<->1)-ceramide + H2O ⇌ alpha-D-galactosyl-(1->4)-beta-D-galactosyl-(1->4)-D-glucosyl-(1<->1)-ceramide + N-acetyl-D-galactosamine  (cytoplasm)
   Genes: XNR_RS10365 or XNR_RS21250
Subsystem: Glycosphingolipid biosynthesis - globo series

1. R09323
   MNXM9268 + H2O ⇌ N-Acetyl-D-glucosamine + MNXM9294  (cytoplasm)
   Genes: XNR_RS10365 or XNR_RS21250
Subsystem: Various types of N-glycan biosynthesis

1. rxn07724
   FADH2 + Trans-2-all-cis-6,9,12,15,18,21-tetracosaheptaenoyl-CoA ⇌ (6Z,9Z,12Z,15Z,18Z,21Z)-tetracosahexaenoyl-CoA + FAD  (cytoplasm)
   Genes: XNR_RS11615 or XNR_RS28435
2. rxn07740
   (2E,6Z,9Z,12Z,15Z,18Z)-Tetracosahexa-2,6,9,12,15,18-enoyl-CoA + FADH2 ⇌ (6Z,9Z,12Z,15Z,18Z)-tetracosapentaenoyl-CoA + FAD  (cytoplasm)
   Genes: XNR_RS11615 or XNR_RS28435
Subsystem: Biosynthesis of unsaturated fatty acids

1. cholesterol:NAD+ 3-oxidoreductase;
   NADH + cholest-4-en-3-one + H+ ⇌ cholesterol + NAD+  (cytoplasm)
   Genes: XNR_RS19730
2. 5-androstene-3,17-dione delta5-delta4-isomerase
   androstenedione ⇌ 5-androstene-3,17-dione  (cytoplasm)
   Genes: XNR_RS19730
Subsystem: Steroid degradation

1. alkanesulfonate, reduced-FMN:oxygen oxidoreductase
   2 H+ + aldehyde + Sulfite + FMN + H2O ⇌ Reduced FMN + an alkanesulfonate + O2  (cytoplasm)
   Genes: XNR_RS00815
Subsystem: Sulfur metabolism

1. D-Glucuronolactone:NAD+ oxidoreductase
   3 H+ + D-Glucarate + NADH ⇌ D-glucurono-6,3-lactone + NAD+ + 2 H2O  (cytoplasm)
   Genes: XNR_RS19840
2. rxn07486
   L-ascorbate 6-phosphate + a [protein]-L-histidine ⇌ Protein N(pi)-phospho-L-histidine + Monodehydroascorbate  (cytoplasm)
   Genes: XNR_RS01520 and XNR_RS11840
Subsystem: Ascorbate and aldarate metabolism

1. (3S)-3-hydroxyacyl-CoA hydro-lyase
   2,3-didehydroadipoyl-CoA + H2O ⇌ (3S)-3-Hydroxyadipyl-CoA  (cytoplasm)
   Genes: XNR_RS00725
2. 2-phenylacetamide amidohydrolase
   H2O + 2-phenylacetamide ⇌ Phenylacetic acid + Ammonium  (cytoplasm)
   Genes: XNR_RS08575
Subsystem: Phenylalanine metabolism

1. R07620
   a [protein]-L-serine + Dolichyl phosphate D-mannose ⇌ MNXM7893 + a dolichyl phosphate  (cytoplasm)
   Genes: XNR_RS10380
Subsystem: Other types of O-glycan biosynthesis

1. sedoheptulose-7-phosphate:D-glyceraldehyde-3-phosphate glycolaldehydetransferase;
   Sedoheptulose 7-phosphate + 1-deoxy-1-imino-D-erythrose 4-phosphate ⇌ D-ribose 5-phosphate + 3-amino-3-deoxy-D-fructose 6-phosphate  (cytoplasm)
   Genes: XNR_RS01205 or XNR_RS01200
Subsystem: Biosynthesis of ansamycins

1. AMID5
   H2O + acrylamide ⇌ acrylate + Ammonium  (cytoplasm)
   Genes: XNR_RS08575
Subsystem: Styrene degradation

1. (2S,3R)-3-hydroxybutane-1,2,3-tricarboxylate pyruvate-lyase (succinate-forming)
   Pyruvate + Succinate ⇌ (2S,3R)-3-hydroxybutane-1,2,3-tricarboxylate  (cytoplasm)
   Genes: XNR_RS00715
2. 2-Hydroxybutane-1,2,3-tricarboxylate hydro-lyase
   2-methylcitrate(3-) ⇌ (Z)-but-2-ene-1,2,3-tricarboxylate + H2O  (cytoplasm)
   Genes: XNR_RS00710
Subsystem: Propanoate metabolism

1. acetyl-CoA:2,4-diamino-6-nitrotoluene N-acetyltransferase
   2,4-Diamino-6-nitrotoluene + Acetyl-CoA ⇌ 4-Acetamido-2-amino-6-nitrotoluene + CoA  (cytoplasm)
   Genes: XNR_RS21645 or XNR_RS08255
Subsystem: Nitrotoluene degradation

1. 3-hydroxy-5-methylhex-4-enoyl-CoA hydro-lyase
   (2E)-5-methylhexa-2,4-dienoyl-CoA + H2O ⇌ 3-hydroxy-5-methylhex-4-enoyl-CoA  (cytoplasm)
   Genes: XNR_RS00725
Subsystem: Geraniol degradation

1. 3-Hydroxypropionyl-CoA hydro-lyase
   acryloyl-CoA(4-) + H2O ⇌ 3-hydroxypropanoyl-CoA(4-)  (cytoplasm)
   Genes: XNR_RS00725
2. 3-aminopropanal:NAD+ oxidoreductase
   NAD+ + 3-ammoniopropanal + H2O ⇌ 2 H+ + beta-Alanine + NADH  (cytoplasm)
   Genes: XNR_RS19840
Subsystem: beta-Alanine metabolism

1. O-Phospho-4-hydroxy-L-threonine phospho-lyase (adding water)
   H2O + O-Phospho-4-hydroxy-L-threonine ⇌ 4-Hydroxy-L-threonine + Phosphate  (cytoplasm)
   Genes: XNR_RS06940
Subsystem: Vitamin B6 metabolism

1. Thiamin:beta 2-methyl-4-aminopyrimidine-5-methenyltransferase
   5-(2-hydroxyethyl)-4-methylthiazole + 1-[(4-amino-2-methylpyrimidin-5-yl)methyl]pyridinium ⇌ pyridine + Thiamin  (cytoplasm)
   Genes: XNR_RS09120 or XNR_RS00785 or XNR_RS11920 or XNR_RS05120 or XNR_RS09260
2. Thiamin-triphosphate phosphohydrolase
   Phosphate + H+ + Thiamine diphosphate ⇌ thiamine(1+) triphosphate(4-) + H2O  (cytoplasm)
   Genes: XNR_RS21490
Subsystem: Thiamine metabolism

1. 4-Trimethylammoniobutanal:NAD+ 1-oxidoreductase;
   NAD+ + 4-trimethylammoniobutanal + H2O ⇌ 2 H+ + NADH + 4-(trimethylammonio)butanoate  (cytoplasm)
   Genes: XNR_RS19840
Subsystem: Lysine degradation

1. D-Fructose 6-phosphate:D-glyceraldehyde-3-phosphate glycolaldehyde transferase
   D-Fructose 6-phosphate + D-glyceraldehyde 3-phosphate ⇌ D-Erythrose 4-phosphate + D-Xylulose 5-phosphate  (cytoplasm)
   Genes: XNR_RS01205 or XNR_RS01200
Subsystem: Carbon fixation in photosynthetic organisms

1. [poly-N-acetyl-D-glucosaminyl-(1->4)-(N-acetyl-D-muramoylpentapeptide)]-diphosphoundecaprenol:[N-acetyl-D-glucosaminyl-(1->4)-N-acetyl-D-muramoylpentapeptide]-diphosphoundecaprenol polysaccharidetransferase;
   ditrans,octacis-undecaprenyl diphosphate ⇌ Undecaprenyl-diphospho-N-acetylmuramoyl-(N-acetylglucosamine)-L-ala-D-glu-meso-2,6-diaminopimeloyl-D-ala-D-ala + [GlcNAc-(1->4)-Mur2Ac(oyl-L-Ala-g-D-Glu-A2pm-D-Ala-D-Ala)]n-diphosphoundecaprenol  (cytoplasm)
   Genes: XNR_RS08780 or XNR_RS10405
2. UDP-N-acetyl-D-glucosamine:N-acetyl-alpha-D-muramyl(oyl-L-Ala-gamma-D-Glu-L-Lys-D-Ala-D-Ala)-diphosphoundecaprenol 4-beta-N-acetylglucosaminlytransferase
   H+ + UDP + undecaprenyldiphosphonato-N-acetyl-(N-acetylglucosaminyl)muramoyl-L-alanyl-gamma-D-glutamyl-L-lysyl-D-alanyl-D-alanine ⇌ undecaprenyldiphosphonato-N-acetylmuramoyl-L-alanyl-D-gamma-glutamyl-L-lysyl-D-alanyl-D-alanine + UDP-N-acetyl-D-glucosamine  (cytoplasm)
   Genes: XNR_RS21760
Subsystem: Peptidoglycan biosynthesis

1. D-Galactosyl-N-acetyl-D-galactosaminyl-(N-acetylneuraminyl)-D-
   H2O + D-Galactosyl-N-acetyl-D-galactosaminyl-(N-acetylneuraminyl)-D-galactosyl-D-glucosylceramide ⇌ D-Galactose + beta-D-GalNAc-(1->4)-[alpha-Neu5Ac-(2->3)]-beta-D-Gal-(1->4)-beta-D-Glc-(1<->1')-Cer  (cytoplasm)
   Genes: XNR_RS02555 or XNR_RS08350
2. N-Acetyl-D-galactosaminyl-(N-acetylneuraminyl)-D-galactosyl-D-
   H2O + beta-D-GalNAc-(1->4)-[alpha-Neu5Ac-(2->3)]-beta-D-Gal-(1->4)-beta-D-Glc-(1<->1')-Cer ⇌ alpha-N-acetylneuraminyl-(2->3)-alpha-D-galactosyl-(1->4)-beta-D-glucosyl-(1<->1)-ceramide + N-acetyl-D-galactosamine  (cytoplasm)
   Genes: XNR_RS10365 or XNR_RS21250
Subsystem: Glycosphingolipid biosynthesis - ganglio series

1. 1D-myo-inositol 4-phosphate phosphohydrolase
   H2O + 1D-myo-inositol 4-phosphate(2-) ⇌ myo-Inositol + Phosphate  (cytoplasm)
   Genes: XNR_RS02375
Subsystem: Inositol phosphate metabolism

1. 1D-myo-inositol 3-phosphate phosphohydrolase
   1D-myo-inositol 3-phosphate(2-) + H2O ⇌ myo-Inositol + Phosphate  (cytoplasm)
   Genes: XNR_RS02375
2. dTDP-4-dehydro-6-deoxy-alpha-D-glucose 3,5-epimerase;
   dTDP-4-dehydro-6-deoxy-alpha-D-glucose ⇌ dTDP-4-dehydro-6-deoxy-beta-L-mannose  (cytoplasm)
   Genes: XNR_RS02820
Subsystem: Streptomycin biosynthesis

1. propanoyl-CoA:(2S)-methylmalonyl-CoA malonyltransferase (cyclizing);
   6 (S)-Methylmalonyl-CoA + Propanoyl-CoA + 12 H+ + 6 NADPH ⇌ 6 NADP+ + 7 CoA + 6-deoxyerythronolide B + 6 CO2 + H2O  (cytoplasm)
   Genes: XNR_RS29015 or XNR_RS29035 or XNR_RS29030 or XNR_RS29020
Subsystem: Biosynthesis of 12-, 14- and 16-membered macrolides

1. (3S)-3-hydroxyacyl-CoA hydro-lyase
   H2O + trans-2,3-didehydroacyl-CoA ⇌ (S)-3-hydroxyacyl-CoA(4-)  (cytoplasm)
   Genes: XNR_RS00725
Subsystem: Fatty acid elongation

1. Penicillin hydrolase
   H2O + penicillin ⇌ penicilloic acid  (cytoplasm)
   Genes: XNR_RS04865 or XNR_RS11745 or XNR_RS14655 or XNR_RS21320 or XNR_RS04670 or XNR_RS10410
Subsystem: Penicillin and cephalosporin biosynthesis

1. GTP:2-phospho-L-lactate guanylyltransferase
   H+ + GTP + (2S)-2-phospholactate ⇌ Diphosphate + L-lactyl-2-diphospho-5'-guanosine  (cytoplasm)
   Genes: XNR_RS06205 or XNR_RS12130
Subsystem: Methane metabolism

1. selenophosphate:L-seryl-tRNASec selenium transferase
   Phosphate + H+ + L-selenocysteinyl-tRNA(Sec) ⇌ selenophosphate + L-seryl-tRNA(Sec)  (cytoplasm)
   Genes: XNR_RS20570
2. ATP:selenide, water phosphotransferase
   hydrogen selenide + ATP + H2O ⇌ AMP + H+ + Phosphate + selenophosphate  (cytoplasm)
   Genes: XNR_RS20565
Subsystem: Selenocompound metabolism

1. rxn07730
   1,7-dimethylxanthine ⇌ 5-acetamido-6-formamido-3-methyluracil  (cytoplasm)
   Genes: XNR_RS21645 or XNR_RS08255
Subsystem: Caffeine metabolism

1. Acylamide aminohydrolase
   benzamide + H2O ⇌ Ammonium + benzoate  (cytoplasm)
   Genes: XNR_RS08575
Subsystem: Aminobenzoate degradation

1. S-Aminomethyldihydrolipoylprotein:(6S)-tetrahydrofolate aminomethyltransferase (ammonia-forming)
   5,10-Methenyltetrahydrofolate + H2O ⇌ 5-Formyltetrahydrofolate + H+  (cytoplasm)
   Genes: XNR_RS16560
Subsystem: One carbon pool by folate

1. 3,4-dihydroxyphenylethyleneglycol:NAD+ oxidoreductase
   NAD+ + 3,4-dihydroxyphenylethyleneglycol ⇌ 3,4-dihydroxymandelaldehyde + NADH + H+  (cytoplasm)
   Genes: XNR_RS12315 or XNR_RS28890
Subsystem: Tyrosine metabolism

1. squalene mutase (cyclizing)
   squalene ⇌ hop-22(29)-ene  (cytoplasm)
   Genes: XNR_RS01310
Subsystem: Sesquiterpenoid and triterpenoid biosynthesis

1. phosphatidylcholine 2-acylhydrolase
   phosphatidylcholine + H2O ⇌ LPC + arachidonate  (cytoplasm)
   Genes: XNR_RS02485 or XNR_RS27535 or XNR_RS22330 or XNR_RS09850 or XNR_RS08755 or XNR_RS12360 or XNR_RS11405 or XNR_RS02435 or XNR_RS05475 or XNR_RS01275 or XNR_RS25305
Subsystem: Arachidonic acid metabolism

1. phosphatidylcholine 2-acylhydrolase
   phosphatidylcholine + H2O ⇌ LPC + linoleate  (cytoplasm)
   Genes: XNR_RS02485 or XNR_RS27535 or XNR_RS22330 or XNR_RS09850 or XNR_RS08755 or XNR_RS12360 or XNR_RS11405 or XNR_RS02435 or XNR_RS05475 or XNR_RS01275 or XNR_RS25305
Subsystem: Linoleic acid metabolism